One subsystem of Mus musculus (SchroederLabWSU/ecMMU1868-TPS), a genome-scale metabolic model of Mus musculus: 6163 reactions and 291 genes (part 2 of 36).

170. Transport of Glutamine by y+LAT1 or y+LAT2 with co-transporter of h in small intestine and kidney
   L-Arginine [cytoplasm] + L-Glutamine [extracellular] + H+ [extracellular] + 0.100433 prot_A0A0G2JE10 [cytoplasm] + 0.298988 prot_P10852 [cytoplasm] => L-Arginine [extracellular] + L-Glutamine [cytoplasm] + H+ [cytoplasm]
   Genes: Slc7a7 and Slc3a2

171. ARGtiDF
   L-Arginine [extracellular] + 2.1057 prot_Q3UTL4 [cytoplasm] => L-Arginine [cytoplasm]
   Genes: Slc7a1

172. Transport of L-Histidine by y+LAT1 or y+LAT2 transporters in small intestine and kidney
   L-Arginine [cytoplasm] + L-Histidine [extracellular] + Sodium [extracellular] + 0.0358097 prot_A0A1D5RMA4 [cytoplasm] + 0.298988 prot_P10852 [cytoplasm] => L-Arginine [extracellular] + L-Histidine [cytoplasm] + Sodium [cytoplasm]
   Genes: Slc3a2 and Slc7a6

173. ARGtiDF
   L-Arginine [extracellular] + 1.54845 prot_E9QJY0 [cytoplasm] => L-Arginine [cytoplasm]
   Genes: Slc7a2

174. Transport of L-Histidine by y+LAT1 or y+LAT2 transporters in small intestine and kidney
   L-Arginine [cytoplasm] + L-Histidine [extracellular] + Sodium [extracellular] + 0.100433 prot_A0A0G2JE10 [cytoplasm] + 0.298988 prot_P10852 [cytoplasm] => L-Arginine [extracellular] + L-Histidine [cytoplasm] + Sodium [cytoplasm]
   Genes: Slc7a7 and Slc3a2

175. ARGtiDF
   L-Arginine [extracellular] + 3.55455 prot_P70423 [cytoplasm] => L-Arginine [cytoplasm]
   Genes: Slc7a3

176. Transport of Histidine by y+LAT1 or y+LAT2 with co-transporter of h in small intestine and kidney
   L-Arginine [cytoplasm] + H+ [extracellular] + L-Histidine [extracellular] + 0.0358097 prot_A0A1D5RMA4 [cytoplasm] + 0.298988 prot_P10852 [cytoplasm] => L-Arginine [extracellular] + H+ [cytoplasm] + L-Histidine [cytoplasm]
   Genes: Slc3a2 and Slc7a6

177. Putrescine Export via Putrescine/Arginine Exchanger
   L-Arginine [extracellular] + 0.100433 prot_A0A0G2JE10 [cytoplasm] + 0.298988 prot_P10852 [cytoplasm] + Putrescine [cytoplasm] => L-Arginine [cytoplasm] + Putrescine [extracellular]
   Genes: Slc3a2 and Slc7a7

178. Transport of Histidine by y+LAT1 or y+LAT2 with co-transporter of h in small intestine and kidney
   L-Arginine [cytoplasm] + H+ [extracellular] + L-Histidine [extracellular] + 0.100433 prot_A0A0G2JE10 [cytoplasm] + 0.298988 prot_P10852 [cytoplasm] => L-Arginine [extracellular] + H+ [cytoplasm] + L-Histidine [cytoplasm]
   Genes: Slc7a7 and Slc3a2

179. Y+LAT2 Utilized transport
   L-Arginine [extracellular] + L-Histidine [cytoplasm] + 0.24205 prot_A0A1D5RMA4 [cytoplasm] => L-Arginine [cytoplasm] + L-Histidine [extracellular]
   Genes: Slc7a6

180. Transport of Leucine by y+LAT1 or y+LAT2 with co-transporter of h in small intestine and kidney
   L-Arginine [cytoplasm] + H+ [extracellular] + L-Leucine [extracellular] + 0.0358097 prot_A0A1D5RMA4 [cytoplasm] + 0.298988 prot_P10852 [cytoplasm] => L-Arginine [extracellular] + H+ [cytoplasm] + L-Leucine [cytoplasm]
   Genes: Slc3a2 and Slc7a6

181. Y+LAT2 Utilized transport
   L-Arginine [extracellular] + L-Citrulline [cytoplasm] + 0.24205 prot_A0A1D5RMA4 [cytoplasm] => L-Arginine [cytoplasm] + L-Citrulline [extracellular]
   Genes: Slc7a6

182. Transport of Leucine by y+LAT1 or y+LAT2 with co-transporter of h in small intestine and kidney
   L-Arginine [cytoplasm] + H+ [extracellular] + L-Leucine [extracellular] + 0.100433 prot_A0A0G2JE10 [cytoplasm] + 0.298988 prot_P10852 [cytoplasm] => L-Arginine [extracellular] + H+ [cytoplasm] + L-Leucine [cytoplasm]
   Genes: Slc7a7 and Slc3a2

183. Amino Acid-Polyamine-Organocation (APC) TCDB:2.A.3.8.15
   L-Arginine [extracellular] + Glycine [cytoplasm] + 0.643035 prot_F7AUJ6 [cytoplasm] => L-Arginine [cytoplasm] + Glycine [extracellular]
   Genes: Slc7a9

184. Transport of Methionine by y+LAT1 or y+LAT2 with co-transporter of h in small intestine and kidney
   L-Arginine [cytoplasm] + H+ [extracellular] + L-Methionine [extracellular] + 0.0358097 prot_A0A1D5RMA4 [cytoplasm] + 0.298988 prot_P10852 [cytoplasm] => L-Arginine [extracellular] + H+ [cytoplasm] + L-Methionine [cytoplasm]
   Genes: Slc3a2 and Slc7a6

185. Amino Acid-Polyamine-Organocation (APC) TCDB:2.A.3.8.15
   L-Arginine [extracellular] + L-Glutamine [cytoplasm] + 0.0868611 prot_F7AUJ6 [cytoplasm] => L-Arginine [cytoplasm] + L-Glutamine [extracellular]
   Genes: Slc7a9

186. Transport of Methionine by y+LAT1 or y+LAT2 with co-transporter of h in small intestine and kidney
   L-Arginine [cytoplasm] + H+ [extracellular] + L-Methionine [extracellular] + 0.100433 prot_A0A0G2JE10 [cytoplasm] + 0.298988 prot_P10852 [cytoplasm] => L-Arginine [extracellular] + H+ [cytoplasm] + L-Methionine [cytoplasm]
   Genes: Slc7a7 and Slc3a2

187. Amino Acid-Polyamine-Organocation (APC) TCDB:2.A.3.8.15
   L-Arginine [extracellular] + 0.643035 prot_F7AUJ6 [cytoplasm] + L-Serine [cytoplasm] => L-Arginine [cytoplasm] + L-Serine [extracellular]
   Genes: Slc7a9

188. Transport of Phenylalanine by y+LAT1 or y+LAT2 with co-transporter of h in small intestine and kidney
   L-Arginine [cytoplasm] + H+ [extracellular] + L-Phenylalanine [extracellular] + 0.0358097 prot_A0A1D5RMA4 [cytoplasm] + 0.298988 prot_P10852 [cytoplasm] => L-Arginine [extracellular] + H+ [cytoplasm] + L-Phenylalanine [cytoplasm]
   Genes: Slc3a2 and Slc7a6

189. Amino Acid-Polyamine-Organocation (APC) TCDB:2.A.3.8.15
   L-Arginine [extracellular] + L-Methionine [cytoplasm] + 0.561071 prot_F7AUJ6 [cytoplasm] => L-Arginine [cytoplasm] + L-Methionine [extracellular]
   Genes: Slc7a9

190. Transport of Phenylalanine by y+LAT1 or y+LAT2 with co-transporter of h in small intestine and kidney
   L-Arginine [cytoplasm] + H+ [extracellular] + L-Phenylalanine [extracellular] + 0.100433 prot_A0A0G2JE10 [cytoplasm] + 0.298988 prot_P10852 [cytoplasm] => L-Arginine [extracellular] + H+ [cytoplasm] + L-Phenylalanine [cytoplasm]
   Genes: Slc7a7 and Slc3a2

191. Amino Acid-Polyamine-Organocation (APC) TCDB:2.A.3.8.15
   L-Arginine [extracellular] + 0.643035 prot_F7AUJ6 [cytoplasm] + L-Tryptophan [cytoplasm] => L-Arginine [cytoplasm] + L-Tryptophan [extracellular]
   Genes: Slc7a9

192. Y+LAT2 Utilized transport (reversible)
   L-Arginine [cytoplasm] + L-Histidine [extracellular] + 0.24205 prot_A0A1D5RMA4 [cytoplasm] => L-Arginine [extracellular] + L-Histidine [cytoplasm]
   Genes: Slc7a6

193. Amino Acid-Polyamine-Organocation (APC) TCDB:2.A.3.8.15
   L-Arginine [extracellular] + L-Phenylalanine [cytoplasm] + 0.142818 prot_F7AUJ6 [cytoplasm] => L-Arginine [cytoplasm] + L-Phenylalanine [extracellular]
   Genes: Slc7a9

194. Y+LAT2 Utilized transport (reversible)
   L-Arginine [cytoplasm] + L-Citrulline [extracellular] + 0.24205 prot_A0A1D5RMA4 [cytoplasm] => L-Arginine [extracellular] + L-Citrulline [cytoplasm]
   Genes: Slc7a6

195. Amino Acid-Polyamine-Organocation (APC) TCDB:2.A.3.8.15
   L-Arginine [extracellular] + 0.643035 prot_F7AUJ6 [cytoplasm] + L-Tyrosine [cytoplasm] => L-Arginine [cytoplasm] + L-Tyrosine [extracellular]
   Genes: Slc7a9

196. Y+LAT2 Utilized transport
   L-Arginine [cytoplasm] + Glycine [extracellular] + Sodium [extracellular] + 0.24205 prot_A0A1D5RMA4 [cytoplasm] => L-Arginine [extracellular] + Glycine [cytoplasm] + Sodium [cytoplasm]
   Genes: Slc7a6

197. Amino Acid-Polyamine-Organocation (APC) TCDB:2.A.3.8.15
   L-Arginine [extracellular] + L-Cysteine [cytoplasm] + 0.643035 prot_F7AUJ6 [cytoplasm] => L-Arginine [cytoplasm] + L-Cysteine [extracellular]
   Genes: Slc7a9

198. Y+LAT2 Utilized transport
   L-Alanine [extracellular] + L-Arginine [cytoplasm] + Sodium [extracellular] + 0.24205 prot_A0A1D5RMA4 [cytoplasm] => L-Alanine [cytoplasm] + L-Arginine [extracellular] + Sodium [cytoplasm]
   Genes: Slc7a6

199. Amino Acid-Polyamine-Organocation (APC) TCDB:2.A.3.8.15
   L-Arginine [extracellular] + L-Leucine [cytoplasm] + 0.643035 prot_F7AUJ6 [cytoplasm] => L-Arginine [cytoplasm] + L-Leucine [extracellular]
   Genes: Slc7a9

200. Y+LAT2 Utilized transport
   L-Arginine [cytoplasm] + L-Glutamine [extracellular] + Sodium [extracellular] + 0.24205 prot_A0A1D5RMA4 [cytoplasm] => L-Arginine [extracellular] + L-Glutamine [cytoplasm] + Sodium [cytoplasm]
   Genes: Slc7a6

201. Amino Acid-Polyamine-Organocation (APC) TCDB:2.A.3.8.15
   L-Arginine [extracellular] + L-Proline [cytoplasm] + 0.0457531 prot_F7AUJ6 [cytoplasm] => L-Arginine [cytoplasm] + L-Proline [extracellular]
   Genes: Slc7a9

202. Y+LAT2 Utilized transport
   L-Arginine [cytoplasm] + Sodium [extracellular] + 0.24205 prot_A0A1D5RMA4 [cytoplasm] + L-Serine [extracellular] => L-Arginine [extracellular] + Sodium [cytoplasm] + L-Serine [cytoplasm]
   Genes: Slc7a6

203. Amino Acid-Polyamine-Organocation (APC) TCDB:2.A.3.8.15
   L-Arginine [extracellular] + L-Asparagine [cytoplasm] + 0.643035 prot_F7AUJ6 [cytoplasm] => L-Arginine [cytoplasm] + L-Asparagine [extracellular]
   Genes: Slc7a9

204. Y+LAT2 Utilized transport
   L-Arginine [cytoplasm] + L-Methionine [extracellular] + Sodium [extracellular] + 0.24205 prot_A0A1D5RMA4 [cytoplasm] => L-Arginine [extracellular] + L-Methionine [cytoplasm] + Sodium [cytoplasm]
   Genes: Slc7a6

205. Amino Acid-Polyamine-Organocation (APC) TCDB:2.A.3.8.15
   L-Arginine [extracellular] + 0.643035 prot_F7AUJ6 [cytoplasm] + L-Valine [cytoplasm] => L-Arginine [cytoplasm] + L-Valine [extracellular]
   Genes: Slc7a9

206. Y+LAT2 Utilized transport
   L-Arginine [cytoplasm] + Sodium [extracellular] + 0.24205 prot_A0A1D5RMA4 [cytoplasm] + L-Tryptophan [extracellular] => L-Arginine [extracellular] + Sodium [cytoplasm] + L-Tryptophan [cytoplasm]
   Genes: Slc7a6

207. Amino Acid-Polyamine-Organocation (APC) TCDB:2.A.3.8.15
   L-Arginine [extracellular] + 0.643035 prot_F7AUJ6 [cytoplasm] + L-Threonine [cytoplasm] => L-Arginine [cytoplasm] + L-Threonine [extracellular]
   Genes: Slc7a9

208. Y+LAT2 Utilized transport
   L-Arginine [cytoplasm] + Sodium [extracellular] + L-Phenylalanine [extracellular] + 0.205266 prot_A0A1D5RMA4 [cytoplasm] => L-Arginine [extracellular] + Sodium [cytoplasm] + L-Phenylalanine [cytoplasm]
   Genes: Slc7a6

209. Amino Acid-Polyamine-Organocation (APC) TCDB:2.A.3.8.15
   L-Arginine [extracellular] + L-Homoserine [cytoplasm] + 0.643035 prot_F7AUJ6 [cytoplasm] => L-Arginine [cytoplasm] + L-Homoserine [extracellular]
   Genes: Slc7a9

210. Y+LAT2 Utilized transport
   L-Arginine [cytoplasm] + Sodium [extracellular] + 0.24205 prot_A0A1D5RMA4 [cytoplasm] + L-Tyrosine [extracellular] => L-Arginine [extracellular] + Sodium [cytoplasm] + L-Tyrosine [cytoplasm]
   Genes: Slc7a6

211. Amino Acid-Polyamine-Organocation (APC) TCDB:2.A.3.8.15
   L-Arginine [extracellular] + L-Isoleucine [cytoplasm] + 0.643035 prot_F7AUJ6 [cytoplasm] => L-Arginine [cytoplasm] + L-Isoleucine [extracellular]
   Genes: Slc7a9

212. Y+LAT2 Utilized transport
   L-Arginine [cytoplasm] + L-Cysteine [extracellular] + Sodium [extracellular] + 0.24205 prot_A0A1D5RMA4 [cytoplasm] => L-Arginine [extracellular] + L-Cysteine [cytoplasm] + Sodium [cytoplasm]
   Genes: Slc7a6

213. L-cysteine/L-asparagine Na-dependent exchange (Asn-L in)
   L-Asparagine [extracellular] + L-Cysteine [cytoplasm] + Sodium [extracellular] + 5.21957 prot_Q3UFR4 [cytoplasm] => L-Asparagine [cytoplasm] + L-Cysteine [extracellular] + Sodium [cytoplasm]
   Genes: Slc1a5

214. Transport of L-Asparagine into the cell and efflux of L-Phenylalanine out of the cell by LAT2 on the basolateral surfaces of kidney and intestine and Amino Acid-Polyamine-Organocation (APC) TCDB:2.A.3.8.1 (reversible)
   L-Asparagine [cytoplasm] + L-Phenylalanine [extracellular] + 8.96439 prot_Q9QXW9 [cytoplasm] => L-Asparagine [extracellular] + L-Phenylalanine [cytoplasm]
   Genes: Slc7a8

215. Transport of L-Asparagine into the intestinal cells by ATB0 transporter
   L-Asparagine [extracellular] + Chloride [extracellular] + 2 Sodium [extracellular] + 6.49357 prot_Q9JMA9 [cytoplasm] => L-Asparagine [cytoplasm] + Chloride [cytoplasm] + 2 Sodium [cytoplasm]
   Genes: Slc6a14

216. Asparagine transport (Na, H coupled) (reversible)
   L-Asparagine [cytoplasm] + H+ [extracellular] + 2 Sodium [cytoplasm] + 24.5851 prot_Q3U1J0 [cytoplasm] => L-Asparagine [extracellular] + H+ [cytoplasm] + 2 Sodium [extracellular]
   Genes: Slc38a5

217. Asparagine Transport by B0At3
   L-Asparagine [extracellular] + Chloride [extracellular] + Sodium [extracellular] + 0.863382 prot_O88576 [cytoplasm] + 0.312658 prot_Q9ESG4 [cytoplasm] => L-Asparagine [cytoplasm] + Chloride [cytoplasm] + Sodium [cytoplasm]
   Genes: Slc6a18 and Cltrn

218. Asparagine transport (Na, H coupled) (reversible)
   L-Asparagine [cytoplasm] + H+ [extracellular] + 2 Sodium [cytoplasm] + 5.27578 prot_Q9DCP2 [cytoplasm] => L-Asparagine [extracellular] + H+ [cytoplasm] + 2 Sodium [extracellular]
   Genes: Slc38a3

219. L-glutamine/L-asparagine Na-dependent exchange (Asn-L in)
   L-Asparagine [extracellular] + L-Glutamine [cytoplasm] + Sodium [extracellular] + 2.86207 prot_Q3UFR4 [cytoplasm] => L-Asparagine [cytoplasm] + L-Glutamine [extracellular] + Sodium [cytoplasm]
   Genes: Slc1a5

220. L-cysteine/L-asparagine Na-dependent exchange (Cys-L in)
   L-Asparagine [cytoplasm] + L-Cysteine [extracellular] + Sodium [extracellular] + 5.21957 prot_Q3UFR4 [cytoplasm] => L-Asparagine [extracellular] + L-Cysteine [cytoplasm] + Sodium [cytoplasm]
   Genes: Slc1a5

221. Transport of L-Asparagine into the cell and efflux of L-Phenylalanine out of the cell by LAT2 on the basolateral surfaces of kidney and intestine and Amino Acid-Polyamine-Organocation (APC) TCDB:2.A.3.8.1
   L-Asparagine [extracellular] + L-Phenylalanine [cytoplasm] + 8.96439 prot_Q9QXW9 [cytoplasm] => L-Asparagine [cytoplasm] + L-Phenylalanine [extracellular]
   Genes: Slc7a8

222. L-glutamine/L-asparagine Na-dependent exchange (Gln-L in)
   L-Asparagine [cytoplasm] + L-Glutamine [extracellular] + Sodium [extracellular] + 2.86207 prot_Q3UFR4 [cytoplasm] => L-Asparagine [extracellular] + L-Glutamine [cytoplasm] + Sodium [cytoplasm]
   Genes: Slc1a5

223. L-serine/L-asparagine Na-dependent exchange (Asn-L in)
   L-Asparagine [extracellular] + Sodium [extracellular] + 5.21957 prot_Q3UFR4 [cytoplasm] + L-Serine [cytoplasm] => L-Asparagine [cytoplasm] + Sodium [cytoplasm] + L-Serine [extracellular]
   Genes: Slc1a5

224. L-serine/L-asparagine Na-dependent exchange (Ser-L in)
   L-Asparagine [cytoplasm] + Sodium [extracellular] + 5.21957 prot_Q3UFR4 [cytoplasm] + L-Serine [extracellular] => L-Asparagine [extracellular] + Sodium [cytoplasm] + L-Serine [cytoplasm]
   Genes: Slc1a5

225. L-threonine/L-asparagine Na-dependent exchange (Asn-L in)
   L-Asparagine [extracellular] + Sodium [extracellular] + 5.21957 prot_Q3UFR4 [cytoplasm] + L-Threonine [cytoplasm] => L-Asparagine [cytoplasm] + Sodium [cytoplasm] + L-Threonine [extracellular]
   Genes: Slc1a5

226. L-threonine/L-asparagine Na-dependent exchange (Thr-L in)
   L-Asparagine [cytoplasm] + Sodium [extracellular] + 5.21957 prot_Q3UFR4 [cytoplasm] + L-Threonine [extracellular] => L-Asparagine [extracellular] + Sodium [cytoplasm] + L-Threonine [cytoplasm]
   Genes: Slc1a5

227. L-asparagine transport in via sodium symport
   L-Asparagine [extracellular] + Sodium [extracellular] + 9.80322 prot_Q8K2P7 [cytoplasm] => L-Asparagine [cytoplasm] + Sodium [cytoplasm]
   Genes: Slc38a1

228. Amino Acid-Polyamine-Organocation (APC) TCDB:2.A.3.8.1
   L-Asparagine [cytoplasm] + Glycine [extracellular] + 18.3888 prot_Q3UG45 [cytoplasm] => L-Asparagine [extracellular] + Glycine [cytoplasm]
   Genes: Slc7a5

229. L-asparagine transport in via sodium symport
   L-Asparagine [extracellular] + Sodium [extracellular] + 6.49357 prot_Q9JMA9 [cytoplasm] => L-Asparagine [cytoplasm] + Sodium [cytoplasm]
   Genes: Slc6a14

230. Amino Acid-Polyamine-Organocation (APC) TCDB:2.A.3.8.1
   L-Asparagine [cytoplasm] + L-Glutamine [extracellular] + 1.9724 prot_Q3UG45 [cytoplasm] => L-Asparagine [extracellular] + L-Glutamine [cytoplasm]
   Genes: Slc7a5

231. L-asparagine transport in via sodium symport
   L-Asparagine [extracellular] + Sodium [extracellular] + 6.0411 prot_Q8CFE6 [cytoplasm] => L-Asparagine [cytoplasm] + Sodium [cytoplasm]
   Genes: Slc38a2

232. Amino Acid-Polyamine-Organocation (APC) TCDB:2.A.3.8.1
   L-Asparagine [cytoplasm] + 18.3888 prot_Q3UG45 [cytoplasm] + L-Serine [extracellular] => L-Asparagine [extracellular] + L-Serine [cytoplasm]
   Genes: Slc7a5

233. L-asparagine transport in via sodium symport
   L-Asparagine [extracellular] + Sodium [extracellular] + 0.00457942 prot_Q9CVZ0 [cytoplasm] => L-Asparagine [cytoplasm] + Sodium [cytoplasm]
   Genes: Slc38a4

234. Amino Acid-Polyamine-Organocation (APC) TCDB:2.A.3.8.1
   L-Asparagine [cytoplasm] + L-Methionine [extracellular] + 9.14773 prot_Q3UG45 [cytoplasm] => L-Asparagine [extracellular] + L-Methionine [cytoplasm]
   Genes: Slc7a5

235. L-asparagine transport in via sodium symport
   L-Asparagine [extracellular] + Sodium [extracellular] + 1.35092 prot_Q3TRY2 [cytoplasm] + 0.558237 prot_Q9ESG4 [cytoplasm] => L-Asparagine [cytoplasm] + Sodium [cytoplasm]
   Genes: Slc6a19 and Cltrn

236. Amino Acid-Polyamine-Organocation (APC) TCDB:2.A.3.8.1
   L-Asparagine [cytoplasm] + 18.3888 prot_Q3UG45 [cytoplasm] + L-Tryptophan [extracellular] => L-Asparagine [extracellular] + L-Tryptophan [cytoplasm]
   Genes: Slc7a5

237. L-asparagine transport in via sodium symport
   L-Asparagine [extracellular] + Sodium [extracellular] + 1.89995 prot_C7ECU2 [cytoplasm] + 1.27574 prot_Q3TRY2 [cytoplasm] => L-Asparagine [cytoplasm] + Sodium [cytoplasm]
   Genes: Slc6a19 and Ace2

238. Amino Acid-Polyamine-Organocation (APC) TCDB:2.A.3.8.1
   L-Asparagine [cytoplasm] + 13.2496 prot_Q3UG45 [cytoplasm] + L-Tyrosine [extracellular] => L-Asparagine [extracellular] + L-Tyrosine [cytoplasm]
   Genes: Slc7a5

239. Asparagine transport (Na, H coupled)
   L-Asparagine [extracellular] + H+ [cytoplasm] + 2 Sodium [extracellular] + 24.5851 prot_Q3U1J0 [cytoplasm] => L-Asparagine [cytoplasm] + H+ [extracellular] + 2 Sodium [cytoplasm]
   Genes: Slc38a5

240. Amino Acid-Polyamine-Organocation (APC) TCDB:2.A.3.8.1
   L-Asparagine [cytoplasm] + L-Cysteine [extracellular] + 18.3888 prot_Q3UG45 [cytoplasm] => L-Asparagine [extracellular] + L-Cysteine [cytoplasm]
   Genes: Slc7a5

241. Asparagine transport (Na, H coupled)
   L-Asparagine [extracellular] + H+ [cytoplasm] + 2 Sodium [extracellular] + 5.27578 prot_Q9DCP2 [cytoplasm] => L-Asparagine [cytoplasm] + H+ [extracellular] + 2 Sodium [cytoplasm]
   Genes: Slc38a3

242. Amino Acid-Polyamine-Organocation (APC) TCDB:2.A.3.8.1
   L-Asparagine [cytoplasm] + L-Leucine [extracellular] + 8.63402 prot_Q3UG45 [cytoplasm] => L-Asparagine [extracellular] + L-Leucine [cytoplasm]
   Genes: Slc7a5

243. Amino Acid-Polyamine-Organocation (APC) TCDB:2.A.3.8.1 (reversible)
   L-Asparagine [extracellular] + Glycine [cytoplasm] + 18.3888 prot_Q3UG45 [cytoplasm] => L-Asparagine [cytoplasm] + Glycine [extracellular]
   Genes: Slc7a5

244. Amino Acid-Polyamine-Organocation (APC) TCDB:2.A.3.8.1
   L-Asparagine [cytoplasm] + L-Proline [extracellular] + 1.22443 prot_Q3UG45 [cytoplasm] => L-Asparagine [extracellular] + L-Proline [cytoplasm]
   Genes: Slc7a5

245. Amino Acid-Polyamine-Organocation (APC) TCDB:2.A.3.8.1 (reversible)
   L-Asparagine [extracellular] + L-Glutamine [cytoplasm] + 1.9724 prot_Q3UG45 [cytoplasm] => L-Asparagine [cytoplasm] + L-Glutamine [extracellular]
   Genes: Slc7a5

246. Amino Acid-Polyamine-Organocation (APC) TCDB:2.A.3.8.1 (reversible)
   L-Asparagine [cytoplasm] + 18.3888 prot_Q3UG45 [cytoplasm] + L-Valine [extracellular] => L-Asparagine [extracellular] + L-Valine [cytoplasm]
   Genes: Slc7a5

247. Amino Acid-Polyamine-Organocation (APC) TCDB:2.A.3.8.1 (reversible)
   L-Asparagine [extracellular] + 18.3888 prot_Q3UG45 [cytoplasm] + L-Serine [cytoplasm] => L-Asparagine [cytoplasm] + L-Serine [extracellular]
   Genes: Slc7a5

248. Amino Acid-Polyamine-Organocation (APC) TCDB:2.A.3.8.1 (reversible)
   L-Asparagine [cytoplasm] + 18.3888 prot_Q3UG45 [cytoplasm] + L-Threonine [extracellular] => L-Asparagine [extracellular] + L-Threonine [cytoplasm]
   Genes: Slc7a5

249. Amino Acid-Polyamine-Organocation (APC) TCDB:2.A.3.8.1 (reversible)
   L-Asparagine [extracellular] + L-Methionine [cytoplasm] + 9.14773 prot_Q3UG45 [cytoplasm] => L-Asparagine [cytoplasm] + L-Methionine [extracellular]
   Genes: Slc7a5

250. Amino Acid-Polyamine-Organocation (APC) TCDB:2.A.3.8.1 (reversible)
   L-Asparagine [cytoplasm] + L-Homoserine [extracellular] + 18.3888 prot_Q3UG45 [cytoplasm] => L-Asparagine [extracellular] + L-Homoserine [cytoplasm]
   Genes: Slc7a5

251. Amino Acid-Polyamine-Organocation (APC) TCDB:2.A.3.8.1 (reversible)
   L-Asparagine [extracellular] + 18.3888 prot_Q3UG45 [cytoplasm] + L-Tryptophan [cytoplasm] => L-Asparagine [cytoplasm] + L-Tryptophan [extracellular]
   Genes: Slc7a5

252. Amino Acid-Polyamine-Organocation (APC) TCDB:2.A.3.8.1 (reversible)
   L-Asparagine [cytoplasm] + L-Isoleucine [extracellular] + 18.3888 prot_Q3UG45 [cytoplasm] => L-Asparagine [extracellular] + L-Isoleucine [cytoplasm]
   Genes: Slc7a5

253. Amino Acid-Polyamine-Organocation (APC) TCDB:2.A.3.8.1 (reversible)
   L-Asparagine [extracellular] + 13.2496 prot_Q3UG45 [cytoplasm] + L-Tyrosine [cytoplasm] => L-Asparagine [cytoplasm] + L-Tyrosine [extracellular]
   Genes: Slc7a5

254. Y+LAT2 Utilized transport
   L-Asparagine [cytoplasm] + Glycine [extracellular] + Sodium [extracellular] + 0.593327 prot_A0A1D5RMA4 [cytoplasm] => L-Asparagine [extracellular] + Glycine [cytoplasm] + Sodium [cytoplasm]
   Genes: Slc7a6

255. Amino Acid-Polyamine-Organocation (APC) TCDB:2.A.3.8.1 (reversible)
   L-Asparagine [extracellular] + L-Cysteine [cytoplasm] + 18.3888 prot_Q3UG45 [cytoplasm] => L-Asparagine [cytoplasm] + L-Cysteine [extracellular]
   Genes: Slc7a5

256. Y+LAT2 Utilized transport
   L-Asparagine [cytoplasm] + L-Methionine [extracellular] + Sodium [extracellular] + 0.390777 prot_A0A1D5RMA4 [cytoplasm] => L-Asparagine [extracellular] + L-Methionine [cytoplasm] + Sodium [cytoplasm]
   Genes: Slc7a6

257. Amino Acid-Polyamine-Organocation (APC) TCDB:2.A.3.8.1 (reversible)
   L-Asparagine [extracellular] + L-Leucine [cytoplasm] + 8.63402 prot_Q3UG45 [cytoplasm] => L-Asparagine [cytoplasm] + L-Leucine [extracellular]
   Genes: Slc7a5

258. Y+LAT2 Utilized transport
   L-Asparagine [cytoplasm] + Sodium [extracellular] + 0.555858 prot_A0A1D5RMA4 [cytoplasm] + L-Tryptophan [extracellular] => L-Asparagine [extracellular] + Sodium [cytoplasm] + L-Tryptophan [cytoplasm]
   Genes: Slc7a6

259. Amino Acid-Polyamine-Organocation (APC) TCDB:2.A.3.8.1 (reversible)
   L-Asparagine [extracellular] + L-Proline [cytoplasm] + 1.22443 prot_Q3UG45 [cytoplasm] => L-Asparagine [cytoplasm] + L-Proline [extracellular]
   Genes: Slc7a5

260. Y+LAT2 Utilized transport
   L-Asparagine [cytoplasm] + Sodium [extracellular] + L-Phenylalanine [extracellular] + 0.205266 prot_A0A1D5RMA4 [cytoplasm] => L-Asparagine [extracellular] + Sodium [cytoplasm] + L-Phenylalanine [cytoplasm]
   Genes: Slc7a6

261. Amino Acid-Polyamine-Organocation (APC) TCDB:2.A.3.8.1
   L-Asparagine [extracellular] + 18.3888 prot_Q3UG45 [cytoplasm] + L-Valine [cytoplasm] => L-Asparagine [cytoplasm] + L-Valine [extracellular]
   Genes: Slc7a5

262. Y+LAT2 Utilized transport
   L-Asparagine [cytoplasm] + Sodium [extracellular] + 0.249061 prot_A0A1D5RMA4 [cytoplasm] + L-Tyrosine [extracellular] => L-Asparagine [extracellular] + Sodium [cytoplasm] + L-Tyrosine [cytoplasm]
   Genes: Slc7a6

263. Amino Acid-Polyamine-Organocation (APC) TCDB:2.A.3.8.1
   L-Asparagine [extracellular] + 18.3888 prot_Q3UG45 [cytoplasm] + L-Threonine [cytoplasm] => L-Asparagine [cytoplasm] + L-Threonine [extracellular]
   Genes: Slc7a5

264. Y+LAT2 Utilized transport
   L-Asparagine [cytoplasm] + L-Leucine [extracellular] + Sodium [extracellular] + 0.477838 prot_A0A1D5RMA4 [cytoplasm] => L-Asparagine [extracellular] + L-Leucine [cytoplasm] + Sodium [cytoplasm]
   Genes: Slc7a6

265. Amino Acid-Polyamine-Organocation (APC) TCDB:2.A.3.8.1
   L-Asparagine [extracellular] + L-Homoserine [cytoplasm] + 18.3888 prot_Q3UG45 [cytoplasm] => L-Asparagine [cytoplasm] + L-Homoserine [extracellular]
   Genes: Slc7a5

266. Y+LAT2 Utilized transport
   L-Asparagine [cytoplasm] + Sodium [extracellular] + L-Proline [extracellular] + 0.286707 prot_A0A1D5RMA4 [cytoplasm] => L-Asparagine [extracellular] + Sodium [cytoplasm] + L-Proline [cytoplasm]
   Genes: Slc7a6

267. Amino Acid-Polyamine-Organocation (APC) TCDB:2.A.3.8.1
   L-Asparagine [extracellular] + L-Isoleucine [cytoplasm] + 18.3888 prot_Q3UG45 [cytoplasm] => L-Asparagine [cytoplasm] + L-Isoleucine [extracellular]
   Genes: Slc7a5

268. Y+LAT2 Utilized transport
   L-Asparagine [cytoplasm] + Sodium [extracellular] + 0.593327 prot_A0A1D5RMA4 [cytoplasm] + L-Valine [extracellular] => L-Asparagine [extracellular] + Sodium [cytoplasm] + L-Valine [cytoplasm]
   Genes: Slc7a6

269. Y+LAT2 Utilized transport
   L-Asparagine [extracellular] + Glycine [cytoplasm] + Sodium [extracellular] + 0.593327 prot_A0A1D5RMA4 [cytoplasm] => L-Asparagine [cytoplasm] + Glycine [extracellular] + Sodium [cytoplasm]
   Genes: Slc7a6

270. Y+LAT2 Utilized transport
   L-Asparagine [cytoplasm] + L-Homoserine [extracellular] + Sodium [extracellular] + 0.593327 prot_A0A1D5RMA4 [cytoplasm] => L-Asparagine [extracellular] + L-Homoserine [cytoplasm] + Sodium [cytoplasm]
   Genes: Slc7a6

271. Y+LAT2 Utilized transport
   L-Asparagine [extracellular] + L-Methionine [cytoplasm] + Sodium [extracellular] + 0.390777 prot_A0A1D5RMA4 [cytoplasm] => L-Asparagine [cytoplasm] + L-Methionine [extracellular] + Sodium [cytoplasm]
   Genes: Slc7a6

272. Y+LAT2 Utilized transport
   L-Asparagine [cytoplasm] + L-Isoleucine [extracellular] + Sodium [extracellular] + 0.593327 prot_A0A1D5RMA4 [cytoplasm] => L-Asparagine [extracellular] + L-Isoleucine [cytoplasm] + Sodium [cytoplasm]
   Genes: Slc7a6

273. Y+LAT2 Utilized transport
   L-Asparagine [extracellular] + Sodium [extracellular] + 0.555858 prot_A0A1D5RMA4 [cytoplasm] + L-Tryptophan [cytoplasm] => L-Asparagine [cytoplasm] + Sodium [cytoplasm] + L-Tryptophan [extracellular]
   Genes: Slc7a6

274. Amino Acid-Polyamine-Organocation (APC) TCDB:2.A.3.8.15
   L-Asparagine [cytoplasm] + L-Lysine [extracellular] + 1.05769 prot_F7AUJ6 [cytoplasm] => L-Asparagine [extracellular] + L-Lysine [cytoplasm]
   Genes: Slc7a9

275. Y+LAT2 Utilized transport
   L-Asparagine [extracellular] + Sodium [extracellular] + L-Phenylalanine [cytoplasm] + 0.205266 prot_A0A1D5RMA4 [cytoplasm] => L-Asparagine [cytoplasm] + Sodium [cytoplasm] + L-Phenylalanine [extracellular]
   Genes: Slc7a6

276. Amino Acid-Polyamine-Organocation (APC) TCDB:2.A.3.8.15
   L-Asparagine [cytoplasm] + Ornithine [extracellular] + 0.635156 prot_F7AUJ6 [cytoplasm] => L-Asparagine [extracellular] + Ornithine [cytoplasm]
   Genes: Slc7a9

277. Y+LAT2 Utilized transport
   L-Asparagine [extracellular] + Sodium [extracellular] + 0.249061 prot_A0A1D5RMA4 [cytoplasm] + L-Tyrosine [cytoplasm] => L-Asparagine [cytoplasm] + Sodium [cytoplasm] + L-Tyrosine [extracellular]
   Genes: Slc7a6

278. Amino Acid-Polyamine-Organocation (APC) TCDB:2.A.3.8.15
   L-Asparagine [cytoplasm] + L-Histidine [extracellular] + 3.04599 prot_F7AUJ6 [cytoplasm] => L-Asparagine [extracellular] + L-Histidine [cytoplasm]
   Genes: Slc7a9

279. Y+LAT2 Utilized transport
   L-Asparagine [extracellular] + L-Leucine [cytoplasm] + Sodium [extracellular] + 0.477838 prot_A0A1D5RMA4 [cytoplasm] => L-Asparagine [cytoplasm] + L-Leucine [extracellular] + Sodium [cytoplasm]
   Genes: Slc7a6

280. Amino Acid-Polyamine-Organocation (APC) TCDB:2.A.3.8.15
   L-Asparagine [cytoplasm] + L-Citrulline [extracellular] + 0.106384 prot_F7AUJ6 [cytoplasm] => L-Asparagine [extracellular] + L-Citrulline [cytoplasm]
   Genes: Slc7a9

281. Y+LAT2 Utilized transport
   L-Asparagine [extracellular] + Sodium [extracellular] + L-Proline [cytoplasm] + 0.286707 prot_A0A1D5RMA4 [cytoplasm] => L-Asparagine [cytoplasm] + Sodium [cytoplasm] + L-Proline [extracellular]
   Genes: Slc7a6

282. Major Facilitator(MFS) TCDB:2.A.1.44.1 (reversible)
   L-Asparagine [cytoplasm] + 5.8732 prot_Q8BSM7 [cytoplasm] => L-Asparagine [extracellular]
   Genes: Slc43a1

283. Y+LAT2 Utilized transport
   L-Asparagine [extracellular] + Sodium [extracellular] + 0.593327 prot_A0A1D5RMA4 [cytoplasm] + L-Valine [cytoplasm] => L-Asparagine [cytoplasm] + Sodium [cytoplasm] + L-Valine [extracellular]
   Genes: Slc7a6

284. Transport of L-Valine into the intestinal cells by ATB0 transporter
   Chloride [extracellular] + 2 Sodium [extracellular] + 8.20304 prot_Q9JMA9 [cytoplasm] + L-Valine [extracellular] => Chloride [cytoplasm] + 2 Sodium [cytoplasm] + L-Valine [cytoplasm]
   Genes: Slc6a14

285. GABA Transport by Bgt (reversible)
   4-Aminobutanoate [cytoplasm] + Chloride [cytoplasm] + Sodium [cytoplasm] + 3.96141 prot_P31651 [cytoplasm] => 4-Aminobutanoate [extracellular] + Chloride [extracellular] + Sodium [extracellular]
   Genes: Slc6a12

286. 4 aminobutyrate reversible transport in via proton symport
   4-Aminobutanoate [extracellular] + H+ [extracellular] + 22.24 prot_Q8K4D3 [cytoplasm] => 4-Aminobutanoate [cytoplasm] + H+ [cytoplasm]
   Genes: Slc36a1

287. 4 aminobutyrate reversible transport in via proton symport (reversible)
   4-Aminobutanoate [cytoplasm] + H+ [cytoplasm] + 22.24 prot_Q8K4D3 [cytoplasm] => 4-Aminobutanoate [extracellular] + H+ [extracellular]
   Genes: Slc36a1

288. ABUTt4 LPAREN 2 RPAREN r
   4-Aminobutanoate [extracellular] + 2 Sodium [extracellular] + 23.9313 prot_P31648 [cytoplasm] => 4-Aminobutanoate [cytoplasm] + 2 Sodium [cytoplasm]
   Genes: Slc6a1

289. ABUTt4 LPAREN 2 RPAREN r (reversible)
   4-Aminobutanoate [cytoplasm] + 2 Sodium [cytoplasm] + 23.9313 prot_P31648 [cytoplasm] => 4-Aminobutanoate [extracellular] + 2 Sodium [extracellular]
   Genes: Slc6a1

290. ABUTt4 LPAREN 2 RPAREN r
   4-Aminobutanoate [extracellular] + 2 Sodium [extracellular] + 40.6051 prot_P31650 [cytoplasm] => 4-Aminobutanoate [cytoplasm] + 2 Sodium [cytoplasm]
   Genes: Slc6a11

291. ABUTt4 LPAREN 2 RPAREN r (reversible)
   4-Aminobutanoate [cytoplasm] + 2 Sodium [cytoplasm] + 40.6051 prot_P31650 [cytoplasm] => 4-Aminobutanoate [extracellular] + 2 Sodium [extracellular]
   Genes: Slc6a11

292. ABUTt4 LPAREN 2 RPAREN r
   4-Aminobutanoate [extracellular] + 2 Sodium [extracellular] + 6.79615 prot_P31649 [cytoplasm] => 4-Aminobutanoate [cytoplasm] + 2 Sodium [cytoplasm]
   Genes: Slc6a13

293. ABUTt4 LPAREN 2 RPAREN r (reversible)
   4-Aminobutanoate [cytoplasm] + 2 Sodium [cytoplasm] + 6.79615 prot_P31649 [cytoplasm] => 4-Aminobutanoate [extracellular] + 2 Sodium [extracellular]
   Genes: Slc6a13

294. ABUTt4 LPAREN 2 RPAREN r
   4-Aminobutanoate [extracellular] + 2 Sodium [extracellular] + 3.96141 prot_P31651 [cytoplasm] => 4-Aminobutanoate [cytoplasm] + 2 Sodium [cytoplasm]
   Genes: Slc6a12

295. ABUTt4 LPAREN 2 RPAREN r (reversible)
   4-Aminobutanoate [cytoplasm] + 2 Sodium [cytoplasm] + 3.96141 prot_P31651 [cytoplasm] => 4-Aminobutanoate [extracellular] + 2 Sodium [extracellular]
   Genes: Slc6a12

296. GABA Transport by Bgt
   4-Aminobutanoate [extracellular] + Chloride [extracellular] + Sodium [extracellular] + 3.96141 prot_P31651 [cytoplasm] => 4-Aminobutanoate [cytoplasm] + Chloride [cytoplasm] + Sodium [cytoplasm]
   Genes: Slc6a12

297. GABA Secretion via Secretory Vesicle (ATP Driven)
   4-Aminobutanoate [cytoplasm] + ATP [cytoplasm] + H2O [cytoplasm] + 1.61748 prot_O35633 [cytoplasm] => 4-Aminobutanoate [extracellular] + ADP [cytoplasm] + H+ [cytoplasm] + Orthophosphate [cytoplasm]
   Genes: Slc32a1

298. HMR 9604
   4-Aminobutanoate [extracellular] + 2 Chloride [extracellular] + 3 Sodium [extracellular] + 3.96141 prot_P31651 [cytoplasm] => 4-Aminobutanoate [cytoplasm] + 2 Chloride [cytoplasm] + 3 Sodium [cytoplasm]
   Genes: Slc6a12

299. GLYt7 LPAREN 211 RPAREN r (reversible)
   Chloride [cytoplasm] + Glycine [cytoplasm] + 2 Sodium [cytoplasm] + 0.184514 prot_E9Q036 [cytoplasm] => Chloride [extracellular] + Glycine [extracellular] + 2 Sodium [extracellular]
   Genes: Slc6a9

300. Transport of beta alanine into the intestinal cells by beta transport system
   Beta-Alanine [extracellular] + Chloride [extracellular] + 2 Sodium [extracellular] + 0.476816 prot_O35316 [cytoplasm] => Beta-Alanine [cytoplasm] + Chloride [cytoplasm] + 2 Sodium [cytoplasm]
   Genes: Slc6a6

301. B-Alanine Secretion via Secretory Vesicle (ATP Driven)
   Beta-Alanine [cytoplasm] + ATP [cytoplasm] + H2O [cytoplasm] + 0.972185 prot_O35633 [cytoplasm] => ADP [cytoplasm] + Beta-Alanine [extracellular] + H+ [cytoplasm] + Orthophosphate [cytoplasm]
   Genes: Slc32a1

302. Beta Alanine transport in via proton symport
   Beta-Alanine [extracellular] + H+ [extracellular] + 14.0187 prot_Q8K4D3 [cytoplasm] => Beta-Alanine [cytoplasm] + H+ [cytoplasm]
   Genes: Slc36a1

303. Amino acid transporter ATB0+ Facilitated diffusion
   Beta-Alanine [cytoplasm] => Beta-Alanine [extracellular]

304. HMR 9602
   Beta-Alanine [extracellular] + 2 Chloride [extracellular] + 3 Sodium [extracellular] + 1.77902 prot_P31651 [cytoplasm] => Beta-Alanine [cytoplasm] + 2 Chloride [cytoplasm] + 3 Sodium [cytoplasm]
   Genes: Slc6a12

305. GLYt7 LPAREN 311 RPAREN r (reversible)
   Chloride [cytoplasm] + Glycine [cytoplasm] + 3 Sodium [cytoplasm] + 31.622 prot_Q761V0 [cytoplasm] => Chloride [extracellular] + Glycine [extracellular] + 3 Sodium [extracellular]
   Genes: Slc6a5

306. Betaine Transport by Bgt
   Chloride [extracellular] + Glycine Betaine [extracellular] + Sodium [extracellular] + 1.021 prot_P31651 [cytoplasm] => Chloride [cytoplasm] + Glycine Betaine [cytoplasm] + Sodium [cytoplasm]
   Genes: Slc6a12

307. Malonate Transport, Antiport with Chloride (reversible)
   Malonate [extracellular] + Chloride [cytoplasm] => Malonate [cytoplasm] + Chloride [extracellular]

308. Malonate Transport, Antiport with Chloride
   Malonate [cytoplasm] + Chloride [extracellular] => Malonate [extracellular] + Chloride [cytoplasm]

309. Malonate Transport, Antiport with Bicarbonate (reversible)
   Malonate [extracellular] + Bicarbonate [cytoplasm] => Malonate [cytoplasm] + Bicarbonate [extracellular]

310. Malonate Transport, Antiport with Bicarbonate
   Malonate [cytoplasm] + Bicarbonate [extracellular] => Malonate [extracellular] + Bicarbonate [cytoplasm]

311. HMR 7903 (reversible)
   Malonate [extracellular] => Malonate [cytoplasm]

312. HMR 7903
   Malonate [cytoplasm] => Malonate [extracellular]

313. 12-Dehydrocholic acid transport via bicarbonate countertransport
   12-Dehydrocholic acid; 12-Oxodeoxycholic acid; 12oxo-3alpha,7alpha-Dihydroxy-5beta-cholan-24-oic acid [extracellular] + Bicarbonate [cytoplasm] + 3.6889 prot_A0A0N4SUN2 [cytoplasm] => 12-Dehydrocholic acid; 12-Oxodeoxycholic acid; 12oxo-3alpha,7alpha-Dihydroxy-5beta-cholan-24-oic acid [cytoplasm] + Bicarbonate [extracellular]
   Genes: Slco1b2

314. 12-Dehydrocholic acid ABC bile acid transporter
   12-Dehydrocholic acid; 12-Oxodeoxycholic acid; 12oxo-3alpha,7alpha-Dihydroxy-5beta-cholan-24-oic acid [cytoplasm] + ATP [cytoplasm] + H2O [cytoplasm] + 86.4976 prot_Q9CVX4 [cytoplasm] => 12-Dehydrocholic acid; 12-Oxodeoxycholic acid; 12oxo-3alpha,7alpha-Dihydroxy-5beta-cholan-24-oic acid [extracellular] + ADP [cytoplasm] + H+ [cytoplasm] + Orthophosphate [cytoplasm]
   Genes: Abcc3

315. 12-Dehydrocholic acid transport via sodium cotransport
   12-Dehydrocholic acid; 12-Oxodeoxycholic acid; 12oxo-3alpha,7alpha-Dihydroxy-5beta-cholan-24-oic acid [extracellular] + 2 Sodium [extracellular] + 1.0421 prot_A0A8V5KH54 [cytoplasm] => 12-Dehydrocholic acid; 12-Oxodeoxycholic acid; 12oxo-3alpha,7alpha-Dihydroxy-5beta-cholan-24-oic acid [cytoplasm] + 2 Sodium [cytoplasm]
   Genes: Slc10a1

316. 12-Dehydrocholic acid ABC bile acid transporter
   12-Dehydrocholic acid; 12-Oxodeoxycholic acid; 12oxo-3alpha,7alpha-Dihydroxy-5beta-cholan-24-oic acid [cytoplasm] + ATP [cytoplasm] + H2O [cytoplasm] + 33.9895 prot_Q9JL39 [cytoplasm] => 12-Dehydrocholic acid; 12-Oxodeoxycholic acid; 12oxo-3alpha,7alpha-Dihydroxy-5beta-cholan-24-oic acid [extracellular] + ADP [cytoplasm] + H+ [cytoplasm] + Orthophosphate [cytoplasm]
   Genes: Abcb11

317. 12-Dehydrocholic acid transport via sodium cotransport
   12-Dehydrocholic acid; 12-Oxodeoxycholic acid; 12oxo-3alpha,7alpha-Dihydroxy-5beta-cholan-24-oic acid [extracellular] + 2 Sodium [extracellular] + 1.13912 prot_P70172 [cytoplasm] => 12-Dehydrocholic acid; 12-Oxodeoxycholic acid; 12oxo-3alpha,7alpha-Dihydroxy-5beta-cholan-24-oic acid [cytoplasm] + 2 Sodium [cytoplasm]
   Genes: Slc10a2

318. 12-Dehydrocholic acid ABC bile acid transporter
   12-Dehydrocholic acid; 12-Oxodeoxycholic acid; 12oxo-3alpha,7alpha-Dihydroxy-5beta-cholan-24-oic acid [cytoplasm] + ATP [cytoplasm] + H2O [cytoplasm] + 42.182 prot_Q9JL42 [cytoplasm] => 12-Dehydrocholic acid; 12-Oxodeoxycholic acid; 12oxo-3alpha,7alpha-Dihydroxy-5beta-cholan-24-oic acid [extracellular] + ADP [cytoplasm] + H+ [cytoplasm] + Orthophosphate [cytoplasm]
   Genes: Abcc2

319. 12-Dehydrocholic acid transport via bicarbonate countertransport
   12-Dehydrocholic acid; 12-Oxodeoxycholic acid; 12oxo-3alpha,7alpha-Dihydroxy-5beta-cholan-24-oic acid [extracellular] + Bicarbonate [cytoplasm] + 0.0292857 prot_Q8BZU3 [cytoplasm] => 12-Dehydrocholic acid; 12-Oxodeoxycholic acid; 12oxo-3alpha,7alpha-Dihydroxy-5beta-cholan-24-oic acid [cytoplasm] + Bicarbonate [extracellular]
   Genes: Slco2b1

Subsystem: Transport, extracellular